One subsystem of Cylindrospermopsis_SEED_model (TZhang-ui/cyanobacteria-thermal-boundaries), a genome-scale metabolic model of an organism or community that the file does not name: 3 reactions and 2 genes.
The model file names no subsystems; reactions are grouped by the subsystem or pathway that their identifiers have in BiGG, VMH, KEGG or MetaCyc, so a group may be only a fragment of its pathway.

reaction | equation | compartment | EC | gene rule | PMID
Biotinyl-5'-AMP:apo-[carboxylase] ligase (AMP-forming) | Biotinyl-5-AMP + Apo-[carboxylase] <-> AMP + H+ + Holo-[carboxylase] | cytosol_0 | 6.3.4.10, 6.3.4.11, 6.3.4.15 | HGD76_19290 | -
Biotin:CoA ligase (AMP-forming) | PPi + Biotinyl-5-AMP -> ATP + BIOT | cytosol_0 | 6.2.1.11, 6.3.4.10, 6.3.4.11 | HGD76_19290 | -
6 Carboxyhexanoyl CoA L alanine C carboxyhexanoyltransferase decarboxylating | L-Alanine + H+ + Pimeloyl-CoA -> CoA + CO2 + 8-Amino-7-oxononanoate | cytosol_0 | 2.3.1.47 | HGD76_01215 | -

Subsystem: Biotin metabolism